One subsystem of Gut microbiome atlas model msp_1107, a genome-scale metabolic model of [Bacteroides] sp. CAG:1060 (metagenomic species pangenome msp_1107): 8 reactions.
The model file names no subsystems; reactions are grouped by the subsystem or pathway that their identifiers have in BiGG, VMH, KEGG or MetaCyc, so a group may be only a fragment of its pathway.

- ATP + Ala-Ala + UDP-N-acetylmuramoyl-L-alanyl-D-glutamyl-L-lysine -> ADP + Phosphate + H+ + UDP-N-acetylmuramoyl-L-alanyl-D-glutamyl-L-lysyl-D-alanyl-D-alanine in the cytosol. UDP-N-acetylmuramoyl-L-alanyl-D-glutamyl-L-lysine:alanyl-D-alanine (EC 6.3.2.10), no gene assigned.
- ATP + Ala-Ala + UDP-N-acetylmuramoyl-L-alanyl-gamma-D-glutamyl-L-lysine -> ADP + Phosphate + H+ + UDPMurAc(oyl-L-Ala-D-gamma-Glu-L-Lys-D-Ala-D-Ala) in the cytosol. UDP-N-acetylmuramoyl-L-alanyl-D-glutamyl-L-lysine:alanyl-D-alanine (EC 6.3.2.10), no gene assigned.
- Undecaprenylphosphate + UDPMurAc(oyl-L-Ala-D-gamma-Glu-L-Lys-D-Ala-D-Ala) <-> UMP + MurAc(oyl-L-Ala-D-gamma-Glu-L-Lys-D-Ala-D-Ala)-diphospho- undecaprenol in the cytosol. UDPMurAc(oyl-L-Ala-D-gamma-Glu-L-Lys-D-Ala-D-Ala):undecaprenyl- (EC 2.7.8.13), no gene assigned.
- Undecaprenylphosphate + UDP-N-acetylmuramoyl-L-alanyl-D-glutamyl-6-carboxy-L-lysyl-D-alanyl- D-alanine <-> UMP + Undecaprenyl-diphospho-N-acetylmuramoyl-L-alanyl-D-glutamyl-meso-2-6-diaminopimeloyl-D-alanyl-D-alanine in the cytosol. UDPMurAc(oyl-L-Ala-D-gamma-Glu-L-Lys-D-Ala-D-Ala):undecaprenyl- (EC 2.7.8.13), no gene assigned.
- UDP-N-acetylglucosamine + Undecaprenyl-diphospho-N-acetylmuramoyl-L-alanyl-D-glutamyl-meso-2-6-diaminopimeloyl-D-alanyl-D-alanine <-> UDP + Undecaprenyl-diphospho-N-acetylmuramoyl--N-acetylglucosamine-L-ala-D-glu-meso-2-6-diaminopimeloyl-D-ala-D-ala in the cytosol. UDP-N-acetylglucosamine-N-acetylmuramyl-(pentapeptide)pyrophosphoryl-undecaprenol N-acetylglucosamine transferase (EC 2.4.1.227), no gene assigned.
- UDP-N-acetylglucosamine + MurAc(oyl-L-Ala-D-gamma-Glu-L-Lys-D-Ala-D-Ala)-diphospho- undecaprenol <-> UDP + Undecaprenyl-diphospho-N-acetylmuramoyl-(N-acetylglucosamine)-L-alanyl-gamma-D-glutamyl-L-lysyl-D-alanyl-D-alanine in the cytosol. UDP-N-acetylglucosamine-N-acetylmuramyl-(pentapeptide)pyrophosphoryl-undecaprenol N-acetylglucosamine transferase (EC 2.4.1.227), no gene assigned.
- ATP + NH3 + Undecaprenyl-diphospho-N-acetylmuramoyl-(N-acetylglucosamine)-L-alanyl-gamma-D-glutamyl-L-lysyl-D-alanyl-D-alanine -> ADP + Phosphate + H+ + Undecaprenyl-diphospho-N-acetylmuramoyl-(N-acetylglucosamine)-L-alanyl-D-isoglutaminyl-L-lysyl-D-alanyl-D-alanine in the cytosol. Undecaprenyl-diphospho-N-acetylmuramoyl-(N-acetylglucosamine)- (EC 6.3.1.2), no gene assigned.
- H2O + Bactoprenyl diphosphate -> Phosphate + H+ + Undecaprenylphosphate in the cytosol. Undecaprenyl-diphosphate phosphohydrolase (EC 3.6.1.27), no gene assigned.

Subsystem: Peptidoglycan biosynthesis